One subsystem of AGORA2 Escherichia coli 2853500, a genome-scale metabolic model of Escherichia coli 2853500, version 2.01: 4 reactions and 9 genes.

- Geranyl diphosphate + Water <=> (3R)-Linalool + Diphosphate in the cytosol. geranyl-diphosphate diphosphate-lyase [(3R)-linalool-forming], encoded by WP_000424181.1 or EC2853500_RS17345.
- Water + Nicotinamide adenine dinucleotide + trans-Citral <=> Geranic acid + 2 proton + Nicotinamide adenine dinucleotide - reduced in the cytosol. geranial:NAD+ oxidoreductase, encoded by EC2853500_RS04795 or WP_000799956.1 or WP_001289162.1.
- 3-Hydroxy-5-methylhex-4-enoyl-CoA + Nicotinamide adenine dinucleotide <=> 5-Methyl-3-oxo-4-hexenoyl-CoA + proton + Nicotinamide adenine dinucleotide - reduced in the cytosol. 3-hydroxy-5-methylhex-4-enoyl-CoA:NAD+ oxidoreductase, encoded by EC2853500_RS10145 or EC2853500_RS02750.
- 3-Hydroxy-3-(4-methylpent-3-en-1-yl)glutaryl-CoA <=> 7-Methyl-3-oxo-6-octenoyl-CoA + Acetate in the cytosol. 3-hydroxy-3-(4-methylpent-3-en-1-yl)glutaryl-CoA acetate-lyase, encoded by EC2853500_RS05540 or WP_000224721.1.

Subsystem: Geraniol degradation